One subsystem of EMBL GEMs Selenomonas ruminantium AB3002, a genome-scale metabolic model of Selenomonas ruminantium AB3002: 18 reactions and 14 genes.
The model file names no subsystems; reactions are grouped by the subsystem or pathway that their identifiers have in BiGG, VMH, KEGG or MetaCyc, so a group may be only a fragment of its pathway.

1. Homoserine O trans acetylase, EC 2.3.1.31
   Acetyl-CoA + L-Homoserine <-> CoA + O Acetyl L homoserine  (cytosol)
   Genes: WP_029541377.1 or WP_029542652.1

2. O acetylhomoserine  thiol  lyase, EC 2.5.1.49
   Hydrogen sulfide + O Acetyl L homoserine -> Acetate + H+ + L-Homocysteine  (cytosol)
   Genes: WP_029542652.1 or WP_029543679.1

3. Adenosylhomocysteinase, EC 3.3.1.1
   S-Adenosyl-L-homocysteine + H2O <-> Adenosine + L-Homocysteine  (cytosol)
   Genes: WP_029544093.1

4. Cystathionine beta synthase, EC 4.2.1.22
   L-Homocysteine + L-Serine -> L-Cystathionine + H2O  (cytosol)
   Genes: WP_029542616.1

5. Cystathionine g lyase, EC 4.4.1.1
   L-Cystathionine + H2O -> 2-Oxobutanoate + L-Cysteine + Ammonium  (cytosol)
   Genes: WP_029542614.1

6. Metb1, EC 2.5.1.48
   L-Cysteine + O Acetyl L homoserine -> Acetate + L-Cystathionine + H+  (cytosol)
   Genes: WP_029543679.1

7. Cystathionine b-lyase, EC 4.4.1.8
   L-Cystathionine + H2O -> L-Homocysteine + Ammonium + Pyruvate  (cytosol)
   Genes: WP_029543676.1 or WP_029543679.1

8. Methionine synthase, EC 2.1.1.13
   5-Methyltetrahydrofolate + L-Homocysteine -> H+ + L-Methionine + 5,6,7,8-Tetrahydrofolate  (cytosol)
   Genes: WP_029542398.1 or WP_029542403.1

9. Methionine adenosyltransferase, EC 2.5.1.6
   ATP + H2O + L-Methionine -> S-Adenosyl-L-methionine + Phosphate + Diphosphate  (cytosol)
   Genes: WP_029543915.1

10. Cytosine 5 methyltransferase, EC 2.1.1.37
   S-Adenosyl-L-methionine + Cytosine <-> S-Adenosyl-L-homocysteine + H+ + 5-Methylcytosine  (cytosol)

11. S-adenosylhomocysteine nucleosidase, EC 3.2.2.9
   S-Adenosyl-L-homocysteine + H2O -> Adenine + S-Ribosyl-L-homocysteine  (cytosol)
   Genes: WP_029542780.1 or WP_051650280.1

12. Methionine g lyase, EC 4.4.1.11
   H2O + L-Methionine -> 2-Oxobutanoate + Ammonium + Methanethiol  (cytosol)
   Genes: WP_029544027.1

13. Methionine oxidation (spontaneous)
   Hydrogen peroxide + L-Methionine -> H2O + L-Methionine Sulfoxide  (cytosol)
   Genes: none (spontaneous)

14. L-methionine-S-oxide reductase, EC 1.8.4.14
   L-Methionine Sulfoxide + Reduced thioredoxin -> H2O + L-Methionine + Oxidized thioredoxin  (cytosol)
   Genes: WP_029540786.1

15. O-succinylhomoserine lyase (L-cysteine), EC 2.5.1.48
   L-Cysteine + O-Succinyl-L-homoserine -> L-Cystathionine + H+ + Succinate  (cytosol)
   Genes: WP_029542652.1 or WP_029543679.1

16. Homoserine O-succinyltransferase, EC 2.3.1.46
   L-Homoserine + Succinyl-CoA -> CoA + O-Succinyl-L-homoserine  (cytosol)
   Genes: WP_029541377.1

17. O-succinylhomoserine lyase (H2S), EC 2.5.1.48
   Hydrogen sulfide + O-Succinyl-L-homoserine -> H+ + L-Homocysteine + Succinate  (cytosol)
   Genes: WP_029542652.1 or WP_029543679.1

18. O succinylhomoserine lyase  elimination   reversible, EC 4.2.99.9
   H2O + O-Succinyl-L-homoserine -> 2-Oxobutanoate + H+ + Ammonium + Succinate  (cytosol)
   Genes: WP_029543679.1

Genes: WP_029544093.1, WP_029542780.1, WP_051650280.1, WP_029542652.1, WP_029543679.1, WP_029542614.1, WP_029543676.1, WP_029542616.1, WP_029541377.1, WP_029543915.1, WP_029544027.1, WP_029542398.1, WP_029542403.1, WP_029540786.1

Subsystem: Methionine Metabolism